De Novo Triacylglycerol Biosynthesis TG(i-20:0/10:0/a-15:0) (PW165457)

Organism: Bos taurus
Category: Metabolic
Propagated by homology from PW040755

Description
A triglyceride (TG, triacylglycerol, TAG, or triacylglyceride) is an ester derived from glycerol and three fatty acids. Triglycerides are the main constituents of body fat in humans and other animals, as well as vegetable fat. They are also present in the blood to enable the bidirectional transference of adipose fat and blood glucose from the liver, and are a major component of human skin oils. (Wikipedia) De novo biosynthesis of triglycerides is also known as the phosphatidic acid pathway, and it is mainly associated with the liver and adipose tissue. All membrane-localized enzymes are coloured dark green in the image. First, dihydroxyacetone phosphate (or glycerone phosphate) from glycolysis is used by the cytosolic enzyme glycerol-3-phosphate dehydrogenase [NAD(+)] to synthesize sn-glycerol 3-phosphate. Second, the mitochondrial outer membrane enzyme glycerol-3-phosphate acyltransferase esterifies an acyl-group to the sn-1 position of sn-glycerol 3-phosphate to form 1-acyl-sn-glycerol 3-phosphate (lysophosphatidic acid or LPA). The next three steps are localized to the endoplasmic reticulum membrane. The enzyme 1-acyl-sn-glycerol-3-phosphate acyltransferase converts LPA into phosphatidic acid (1,2-diacyl-sn-glycerol 3-phosphate) by esterifying an acyl-group to the sn-2 position of the glycerol backbone. Next, magnesium-dependent phosphatidate phosphatase catalyzes the conversion of phosphatidic acid into diacylglycerol. Last, the enzyme diacylglycerol O-acyltransferase synthesizes triacylglycerol from diacylglycerol and a fatty acyl-CoA.

Proteins
Glycerol-3-phosphate dehydrogenase [NAD(+)], cytoplasmic (GPD1, Q5EA88)

Metabolites
Anteisopentadecanoyl-CoA; Coenzyme A; Decanoyl-CoA; DG(i-20:0/10:0/0:0); Dihydroxyacetone phosphate; Glycerol 3-phosphate; Hydrogen Ion; Isoeicosanoyl-CoA; LysoPA(i-20:0/0:0); NAD; NADH; PA(i-20:0/10:0); Phosphate; TG(i-20:0/10:0/a-15:0); Water

Reactions among these elements
1. Dihydroxyacetone phosphate + NADH => Glycerol 3-phosphate + NAD; catalysed by Glycerol-3-phosphate dehydrogenase [NAD(+)], cytoplasmic (GPD1)
2. Isoeicosanoyl-CoA + Glycerol 3-phosphate => Coenzyme A + LysoPA(i-20:0/0:0); catalysed by Glycerol-3-phosphate acyltransferase (GNPAT)
3. LysoPA(i-20:0/0:0) + Decanoyl-CoA => Coenzyme A + PA(i-20:0/10:0); catalysed by 1-Acyl-sn-glycerol-3-phosphate acyltransferase
4. PA(i-20:0/10:0) + Water => DG(i-20:0/10:0/0:0) + Phosphate; catalysed by Phosphatidate phosphatase
5. DG(i-20:0/10:0/0:0) + Anteisopentadecanoyl-CoA => TG(i-20:0/10:0/a-15:0) + Coenzyme A; catalysed by Diacylglycerol O-acyltransferase